A KEGG organism pathway
Organism: Sulfolobus acidocaldarius SUSAZ (Prokaryotes > Archaea > Thermoproteota > Sulfolobus) (part 3 of 5)
Genes are placed on KEGG's reference pathway by orthology. The organism may not use every step.

Reaction sequence 33 (genes listed for only part of it)
4. (R)-2,3-Dihydroxy-3-methylbutanoate <=> 3-Methyl-2-oxobutanoic acid. (R)-2,3-Dihydroxy-3-methylbutanoate <=> 3-Methyl-2-oxobutanoic acid + H2O (R04441, EC 4.2.1.9). Catalysed by dihydroxy-acid dehydratase: SUSAZ_08130.
5. 3-Methyl-2-oxobutanoic acid <=> L-Valine. Reaction R01214. No gene is listed for this step.
6. New starting compound: 2-Oxobutanoate <=> (S)-2-Aceto-2-hydroxybutanoate. Pyruvate + 2-Oxobutanoate <=> (S)-2-Aceto-2-hydroxybutanoate + CO2 (R08648, EC 2.2.1.6). Catalysed by acetolactate synthase I/II/III large subunit: SUSAZ_05320, SUSAZ_07375, SUSAZ_10715.
7. (S)-2-Aceto-2-hydroxybutanoate <=> (R)-3-Hydroxy-3-methyl-2-oxopentanoate (R05069, EC 1.1.1.86). Catalysed by ketol-acid reductoisomerase: SUSAZ_07365.
8. (R)-3-Hydroxy-3-methyl-2-oxopentanoate => (R)-2,3-Dihydroxy-3-methylpentanoate. (R)-2,3-Dihydroxy-3-methylpentanoate + NADP+ <=> (R)-3-Hydroxy-3-methyl-2-oxopentanoate + NADPH + H+ (R05068, EC 1.1.1.86). Catalysed by ketol-acid reductoisomerase: SUSAZ_07365.
9. (R)-2,3-Dihydroxy-3-methylpentanoate <=> (S)-3-Methyl-2-oxopentanoic acid. (R)-2,3-Dihydroxy-3-methylpentanoate <=> (S)-3-Methyl-2-oxopentanoic acid + H2O (R05070, EC 4.2.1.9). Catalysed by dihydroxy-acid dehydratase: SUSAZ_08130.
10. (S)-3-Methyl-2-oxopentanoic acid <=> L-Isoleucine. Reaction R02199. No gene is listed for this step.

Reaction sequence 34 (genes listed for only part of it)
1. L-Aspartate <=> 4-Phospho-L-aspartate. Reaction R00480 (SUSAZ_06755), as in step 1 of reaction sequence 11.
2. 4-Phospho-L-aspartate <=> L-Aspartate 4-semialdehyde. Reaction R02291 (SUSAZ_06750), as in step 2 of reaction sequence 11.
3. L-Aspartate 4-semialdehyde <=> L-Homoserine. Reaction R01773 (SUSAZ_07745), as in step 3 of reaction sequence 11. Alternatively: Reaction R01775 (SUSAZ_07745), as in step 3 of reaction sequence 11.
4. L-Homoserine <=> O-Succinyl-L-homoserine. Reaction R01777. No gene is listed for this step.
5. O-Succinyl-L-homoserine <=> L-Cystathionine. O-Succinyl-L-homoserine + L-Cysteine <=> L-Cystathionine + Succinate (R03260, EC 2.5.1.48). Catalysed by cystathionine gamma-synthase: SUSAZ_04465.
6. From the product of step 3: L-Homoserine <=> O-Phospho-L-homoserine. Reaction R01771 (SUSAZ_04470), as in step 4 of reaction sequence 11.
7. O-Phospho-L-homoserine <=> L-Cystathionine. Reaction R13363. No gene is listed for this step.
8. L-Cystathionine <=> L-Homocysteine. Reaction R01286. No gene is listed for this step.
9. L-Homocysteine <=> L-Methionine. 5-Methyltetrahydropteroyltri-L-glutamate + L-Homocysteine <=> Tetrahydropteroyltri-L-glutamate + L-Methionine (R04405, EC 2.1.1.14). Catalysed by 5-methyltetrahydropteroyltriglutamate--homocysteine methyltransferase: SUSAZ_03745, SUSAZ_03750.

Reaction sequence 35 (genes listed for only part of it)
1. L-Glutamyl-tRNA(Glu) <=> (S)-4-Amino-5-oxopentanoate. L-Glutamyl-tRNA(Glu) + NADPH + H+ <=> (S)-4-Amino-5-oxopentanoate + tRNA(Glu) + NADP+ (R04109, EC 1.2.1.70). Catalysed by glutamyl-tRNA reductase: SUSAZ_03505.
2. (S)-4-Amino-5-oxopentanoate <=> 5-Aminolevulinate. 5-Aminolevulinate <=> (S)-4-Amino-5-oxopentanoate (R02272, EC 5.4.3.8). Catalysed by glutamate-1-semialdehyde 2,1-aminomutase: SUSAZ_03515.
3. 5-Aminolevulinate <=> Porphobilinogen. 2 5-Aminolevulinate <=> Porphobilinogen + 2 H2O (R00036, EC 4.2.1.24). Catalysed by porphobilinogen synthase: SUSAZ_03510.
4. Porphobilinogen <=> Hydroxymethylbilane. 4 Porphobilinogen + H2O <=> Hydroxymethylbilane + 4 Ammonia (R00084, EC 2.5.1.61). Catalysed by hydroxymethylbilane synthase: SUSAZ_03520.
5. Hydroxymethylbilane <=> Uroporphyrinogen III. Hydroxymethylbilane <=> Uroporphyrinogen III + H2O (R03165, EC 4.2.1.75). Catalysed by uroporphyrinogen-III synthase: SUSAZ_03525.
6. Uroporphyrinogen III <=> Precorrin 2. Reaction R03194 (SUSAZ_04180, SUSAZ_10105), as in step 1 of reaction sequence 31.
7. Precorrin 2 <=> Sirohydrochlorin. Reaction R03947 (SUSAZ_03500), as in step 2 of reaction sequence 31.
8. Sirohydrochlorin <=> Siroheme. Reaction R02864. No gene is listed for this step.

Reaction sequence 36 (genes listed for only part of it)
1. GTP <=> Formamidopyrimidine nucleoside triphosphate. GTP + H2O <=> Formamidopyrimidine nucleoside triphosphate (R00428, EC 3.5.4.16). Catalysed by GTP cyclohydrolase IA: SUSAZ_07035.
2. Formamidopyrimidine nucleoside triphosphate <=> 2,5-Diaminopyrimidine nucleoside triphosphate. Formamidopyrimidine nucleoside triphosphate + H2O <=> 2,5-Diaminopyrimidine nucleoside triphosphate + Formate (R05046, EC 3.5.4.16). Catalysed by GTP cyclohydrolase IA: SUSAZ_07035.
3. 2,5-Diaminopyrimidine nucleoside triphosphate <=> 2,5-Diamino-6-(5'-triphosphoryl-3',4'-trihydroxy-2'-oxopentyl)-amino-4-oxopyrimidine (R05048, EC 3.5.4.16). Catalysed by GTP cyclohydrolase IA: SUSAZ_07035.
4. 2,5-Diamino-6-(5'-triphosphoryl-3',4'-trihydroxy-2'-oxopentyl)-amino-4-oxopyrimidine <=> 7,8-Dihydroneopterin 3'-triphosphate. 7,8-Dihydroneopterin 3'-triphosphate + H2O <=> 2,5-Diamino-6-(5'-triphosphoryl-3',4'-trihydroxy-2'-oxopentyl)-amino-4-oxopyrimidine (R04639, EC 3.5.4.16). Catalysed by GTP cyclohydrolase IA: SUSAZ_07035.
5. 7,8-Dihydroneopterin 3'-triphosphate <=> 6-Carboxy-5,6,7,8-tetrahydropterin. 7,8-Dihydroneopterin 3'-triphosphate + H2O <=> 6-Carboxy-5,6,7,8-tetrahydropterin + Acetaldehyde + Triphosphate (R09959, EC 4.1.2.50). Catalysed by 6-pyruvoyltetrahydropterin/6-carboxytetrahydropterin synthase: SUSAZ_04280.
6. 6-Carboxy-5,6,7,8-tetrahydropterin <=> 7-Carboxy-7-carbaguanine. 6-Carboxy-5,6,7,8-tetrahydropterin <=> 7-Carboxy-7-carbaguanine + Ammonia (R10002, EC 4.3.99.3). Catalysed by 7-carboxy-7-deazaguanine synthase: SUSAZ_07595.
7. 7-Carboxy-7-carbaguanine <=> 7-Cyano-7-carbaguanine. 2 ATP + Ammonia + 7-Carboxy-7-carbaguanine <=> 2 AMP + 2 Diphosphate + 7-Cyano-7-carbaguanine (R09978, EC 6.3.4.20). Catalysed by 7-cyano-7-deazaguanine synthase: SUSAZ_01415.
8. 7-Cyano-7-carbaguanine <=> 7-Aminomethyl-7-carbaguanine. Reaction R07605. No gene is listed for this step.

Reaction sequence 37 (genes listed for only part of it)
1. Phosphoenolpyruvate + D-Erythrose 4-phosphate <=> 2-Dehydro-3-deoxy-D-arabino-heptonate 7-phosphate. Phosphoenolpyruvate + D-Erythrose 4-phosphate + H2O <=> 2-Dehydro-3-deoxy-D-arabino-heptonate 7-phosphate + Orthophosphate (R01826, EC 2.5.1.54). Catalysed by 3-deoxy-7-phosphoheptulonate synthase: SUSAZ_00925.
2. 2-Dehydro-3-deoxy-D-arabino-heptonate 7-phosphate <=> 3-Dehydroquinate. 2-Dehydro-3-deoxy-D-arabino-heptonate 7-phosphate <=> 3-Dehydroquinate + Orthophosphate (R03083, EC 4.2.3.4). Catalysed by 3-dehydroquinate synthase: SUSAZ_00930.
3. 3-Dehydroquinate <=> 3-Dehydroshikimate. 3-Dehydroquinate <=> 3-Dehydroshikimate + H2O (R03084, EC 4.2.1.10). Catalysed by 3-dehydroquinate dehydratase I: SUSAZ_00955.
4. 3-Dehydroshikimate <=> Shikimate. Reaction R02413. No gene is listed for this step.
5. Shikimate <=> Shikimate 3-phosphate. ATP + Shikimate <=> ADP + Shikimate 3-phosphate (R02412, EC 2.7.1.71). Catalysed by shikimate kinase: SUSAZ_00945.
6. Shikimate 3-phosphate <=> 5-O-(1-Carboxyvinyl)-3-phosphoshikimate. Phosphoenolpyruvate + Shikimate 3-phosphate <=> Orthophosphate + 5-O-(1-Carboxyvinyl)-3-phosphoshikimate (R03460, EC 2.5.1.19). Catalysed by 3-phosphoshikimate 1-carboxyvinyltransferase: SUSAZ_00950.
7. 5-O-(1-Carboxyvinyl)-3-phosphoshikimate <=> Chorismate. 5-O-(1-Carboxyvinyl)-3-phosphoshikimate <=> Chorismate + Orthophosphate (R01714, EC 4.2.3.5). Catalysed by chorismate synthase: SUSAZ_00940.

Reaction sequence 38 (genes listed for only part of it)
1. 3-Methyl-2-oxobutanoic acid <=> 2-Dehydropantoate. 5,10-Methylenetetrahydrofolate + 3-Methyl-2-oxobutanoic acid + H2O <=> Tetrahydrofolate + 2-Dehydropantoate (R01226, EC 2.1.2.11). Catalysed by 3-methyl-2-oxobutanoate hydroxymethyltransferase: SUSAZ_04350.
2. 2-Dehydropantoate <=> (R)-Pantoate. Reaction R02472. No gene is listed for this step.
3. (R)-Pantoate <=> (R)-4-Phosphopantoate. ATP + (R)-Pantoate <=> ADP + (R)-4-Phosphopantoate (R09378, EC 2.7.1.169). Catalysed by pantoate kinase: SUSAZ_04360.
4. (R)-4-Phosphopantoate <=> D-4'-Phosphopantothenate. ATP + (R)-4-Phosphopantoate + beta-Alanine <=> AMP + Diphosphate + D-4'-Phosphopantothenate (R09379, EC 6.3.2.36). Catalysed by 4-phosphopantoate---beta-alanine ligase: SUSAZ_04355.
5. D-4'-Phosphopantothenate <=> (R)-4'-Phosphopantothenoyl-L-cysteine. CTP + D-4'-Phosphopantothenate + L-Cysteine <=> CMP + Diphosphate + (R)-4'-Phosphopantothenoyl-L-cysteine (R04231, EC 6.3.2.5). Catalysed by phosphopantothenoylcysteine decarboxylase / phosphopantothenate---cysteine ligase: SUSAZ_02335.
6. (R)-4'-Phosphopantothenoyl-L-cysteine <=> Pantetheine 4'-phosphate. (R)-4'-Phosphopantothenoyl-L-cysteine <=> Pantetheine 4'-phosphate + CO2 (R03269, EC 4.1.1.36). Catalysed by phosphopantothenoylcysteine decarboxylase / phosphopantothenate---cysteine ligase: SUSAZ_02335.
7. Pantetheine 4'-phosphate <=> Dephospho-CoA. Reaction R03035. No gene is listed for this step.
8. Dephospho-CoA <=> CoA. GTP + Dephospho-CoA <=> GDP + CoA (R12608, EC 2.7.1.237). Catalysed by GTP-dependent dephospho-CoA kinase: SUSAZ_03790.

Reaction sequence 39 (genes listed for only part of it)
1. Uroporphyrinogen III <=> Precorrin 2. Reaction R03194 (SUSAZ_04180, SUSAZ_10105), as in step 1 of reaction sequence 31.
2. Precorrin 2 <=> Precorrin 3A. S-Adenosyl-L-methionine + Precorrin 2 <=> S-Adenosyl-L-homocysteine + Precorrin 3A + H+ (R03948, EC 2.1.1.130). Catalysed by precorrin-2/cobalt-factor-2 C20-methyltransferase: SUSAZ_02025.
3. Precorrin 3A <=> Precorrin 3B. Reaction R05217. No gene is listed for this step.
4. Precorrin 3B <=> Precorrin 4. S-Adenosyl-L-methionine + Precorrin 3B <=> S-Adenosyl-L-homocysteine + Precorrin 4 (R05180, EC 2.1.1.131). Catalysed by precorrin-3B C17-methyltransferase / cobalt-factor III methyltransferase: SUSAZ_02040.
5. Precorrin 4 <=> Precorrin 5. S-Adenosyl-L-methionine + Precorrin 4 <=> S-Adenosyl-L-homocysteine + Precorrin 5 (R05181, EC 2.1.1.133). Catalysed by precorrin-4/cobalt-precorrin-4 C11-methyltransferase: SUSAZ_02020.
6. Precorrin 5 <=> Precorrin 6X. Reaction R05219. No gene is listed for this step.
7. Precorrin 6X <=> Precorrin 6Y. Reaction R05150. No gene is listed for this step.
8. Precorrin 6Y <=> Precorrin 8X. Reaction R05149. No gene is listed for this step.
9. Precorrin 8X <=> Hydrogenobyrinate (R05177, EC 5.4.99.61). Catalysed by precorrin-8X/cobalt-precorrin-8 methylmutase: SUSAZ_02045.
10. Hydrogenobyrinate <=> Hydrogenobyrinate a,c diamide. Hydrogenobyrinate + 2 L-Glutamine + 2 ATP + 2 H2O <=> Hydrogenobyrinate a,c diamide + 2 Orthophosphate + 2 L-Glutamate + 2 ADP (R05224, EC 6.3.5.9). Catalysed by cobyrinic acid a,c-diamide synthase: SUSAZ_03735.
11. Hydrogenobyrinate a,c diamide <=> Cob(II)yrinate a,c diamide. Reaction R05227. No gene is listed for this step.

Reaction sequence 40 (genes listed for only part of it)
1. Oxaloacetate + Propanoyl-CoA <=> 2-Methylcitrate. Reaction R00931. No gene is listed for this step.
2. 2-Methylcitrate <=> 2-Methyl-trans-aconitate. Reaction R11263. No gene is listed for this step.
3. 2-Methyl-trans-aconitate <=> (Z)-But-2-ene-1,2,3-tricarboxylate. Reaction R11264. No gene is listed for this step.
Alternative to steps 2-3: 2-Methylcitrate <=> (Z)-But-2-ene-1,2,3-tricarboxylate. 2-Methylcitrate <=> (Z)-But-2-ene-1,2,3-tricarboxylate + H2O (R04424, EC 4.2.1.79). Catalysed by 2-methylcitrate dehydratase: SUSAZ_01245.
4. (Z)-But-2-ene-1,2,3-tricarboxylate <=> (2S,3R)-3-Hydroxybutane-1,2,3-tricarboxylate. (2S,3R)-3-Hydroxybutane-1,2,3-tricarboxylate <=> (Z)-But-2-ene-1,2,3-tricarboxylate + H2O (R04425, EC 4.2.1.99). Catalysed by aconitate hydratase A / 2-methylisocitrate dehydratase: SUSAZ_05780.
5. (2S,3R)-3-Hydroxybutane-1,2,3-tricarboxylate <=> Succinate. (2S,3R)-3-Hydroxybutane-1,2,3-tricarboxylate <=> Pyruvate + Succinate (R00409, EC 4.1.3.30). Catalysed by isocitrate/methylisocitrate lyase: SUSAZ_10050; methylisocitrate lyase: SUSAZ_01240.
6. Succinate <=> Fumarate. Reaction R02164 (sdhA, SUSAZ_04510, SUSAZ_04505, SUSAZ_04500), as in step 8 of reaction sequence 2.
7. Fumarate <=> (S)-Malate. Reaction R01082 (SUSAZ_00625), as in step 9 of reaction sequence 2.
8. (S)-Malate <=> Oxaloacetate. Reaction R00342 (SUSAZ_01250), as in step 10 of reaction sequence 2.

Reaction sequence 41 (genes listed for only part of it)
1. Glycine <=> L-Serine. 5,10-Methylenetetrahydrofolate + Glycine + H2O <=> Tetrahydrofolate + L-Serine (R00945, EC 2.1.2.1). Catalysed by glycine hydroxymethyltransferase: SUSAZ_06495.
2. L-Serine <=> Hydroxypyruvate. Reaction R00588. No gene is listed for this step.
3. Hydroxypyruvate <=> D-Glycerate. Reaction R01388. No gene is listed for this step.
4. D-Glycerate <=> 2-Phospho-D-glycerate. D-Glycerate + ATP <=> 2-Phospho-D-glycerate + ADP (R08572, EC 2.7.1.165). Catalysed by glycerate 2-kinase: SUSAZ_00545.
5. 2-Phospho-D-glycerate <=> Phosphoenolpyruvate. Reaction R00658 (eno), as in step 2 of reaction sequence 4.
6. Phosphoenolpyruvate <=> Oxaloacetate. Reaction R00345 (SUSAZ_00275), as in step 3 of reaction sequence 30.
7. Oxaloacetate <=> (S)-Malate. Reaction R00342 (SUSAZ_01250), as in step 10 of reaction sequence 2.
8. (S)-Malate <=> L-Malyl-CoA. Reaction R01256. No gene is listed for this step.
9. L-Malyl-CoA <=> Glyoxylate. Reaction R00473. No gene is listed for this step.
10. Glyoxylate <=> Glycine. Reaction R00588. No gene is listed for this step.

Reaction sequence 42
1. L-Aspartate <=> Iminoaspartate. L-Aspartate + Oxygen <=> Iminoaspartate + Hydrogen peroxide (R00481, EC 1.4.3.16). Catalysed by L-aspartate oxidase: SUSAZ_02480.
2. Iminoaspartate <=> Quinolinate. Quinolinate + 2 H2O + Orthophosphate <=> Iminoaspartate + Glycerone phosphate (R04292, EC 2.5.1.72). Catalysed by quinolinate synthase: SUSAZ_00110.
3. Quinolinate <=> Nicotinate D-ribonucleotide. Nicotinate D-ribonucleotide + Diphosphate + CO2 <=> Quinolinate + 5-Phospho-alpha-D-ribose 1-diphosphate (R03348, EC 2.4.2.19). Catalysed by nicotinate-nucleotide pyrophosphorylase (carboxylating): SUSAZ_02470.
4. Nicotinate D-ribonucleotide <=> Deamino-NAD+. ATP + Nicotinate D-ribonucleotide <=> Diphosphate + Deamino-NAD+ (R03005, EC 2.7.7.1). Catalysed by nicotinamide-nucleotide adenylyltransferase: SUSAZ_01520, SUSAZ_03245.
5. Deamino-NAD+ <=> NAD+. ATP + Deamino-NAD+ + Ammonia <=> AMP + Diphosphate + NAD+ (R00189, EC 6.3.1.5). Catalysed by NAD+ synthase: SUSAZ_00045.

Reaction sequence 43 (genes listed for only part of it)
1. UDP <=> dUDP. Reaction R02018 (SUSAZ_06470, SUSAZ_05190, SUSAZ_10030, SUSAZ_10165, SUSAZ_10410), as in step 7 of reaction sequence 5.
2. dUDP <=> dUTP. Reaction R02331 (SUSAZ_03125), as in step 8 of reaction sequence 5.
3. dUTP <=> dUMP. Reaction R02100. No gene is listed for this step.
4. dUMP <=> dTMP. 5,10-Methylenetetrahydrofolate + dUMP + NADPH + H+ <=> Tetrahydrofolate + dTMP + NADP+ (R06613, EC 2.1.1.148). Catalysed by thymidylate synthase (FAD): SUSAZ_11055.
5. dTMP <=> dTDP. ATP + dTMP <=> ADP + dTDP (R02094, EC 2.7.4.9). Catalysed by dTMP kinase: SUSAZ_04075, SUSAZ_09275, SUSAZ_09280.
6. dTDP <=> dTTP. ATP + dTDP <=> ADP + dTTP (R02093, EC 2.7.4.6). Catalysed by nucleoside-diphosphate kinase: SUSAZ_03125.

Reaction sequence 44 (genes listed for only part of it)
1. GTP <=> 2,5-Diamino-6-(5-phospho-D-ribosylamino)pyrimidin-4(3H)-one. Reaction R00425. No gene is listed for this step.
2. 2,5-Diamino-6-(5-phospho-D-ribosylamino)pyrimidin-4(3H)-one => 2,5-Diamino-6-(5-phospho-D-ribitylamino)pyrimidin-4(3H)-one. 2,5-Diamino-6-(5-phospho-D-ribosylamino)pyrimidin-4(3H)-one + NADH + H+ <=> 2,5-Diamino-6-(5-phospho-D-ribitylamino)pyrimidin-4(3H)-one + NAD+ (R09375, EC 1.1.1.302). Catalysed by 2,5-diamino-6-(ribosylamino)-4(3H)-pyrimidinone 5'-phosphate reductase: SUSAZ_09905. Alternatively: 2,5-Diamino-6-(5-phospho-D-ribosylamino)pyrimidin-4(3H)-one + NADPH + H+ <=> 2,5-Diamino-6-(5-phospho-D-ribitylamino)pyrimidin-4(3H)-one + NADP+ (R09376, EC 1.1.1.302). Catalysed by 2,5-diamino-6-(ribosylamino)-4(3H)-pyrimidinone 5'-phosphate reductase: SUSAZ_09905.
3. 2,5-Diamino-6-(5-phospho-D-ribitylamino)pyrimidin-4(3H)-one <=> 5-Amino-6-(5'-phospho-D-ribitylamino)uracil. Reaction R09377. No gene is listed for this step.
4. 5-Amino-6-(5'-phospho-D-ribitylamino)uracil <=> 5-Amino-6-(1-D-ribitylamino)uracil. Reaction R07280. No gene is listed for this step.
5. New starting compound: D-Ribulose 5-phosphate <=> L-3,4-Dihydroxybutan-2-one 4-phosphate. D-Ribulose 5-phosphate <=> L-3,4-Dihydroxybutan-2-one 4-phosphate + Formate (R07281, EC 4.1.99.12). Catalysed by 3,4-dihydroxy 2-butanone 4-phosphate synthase: SUSAZ_03720.
6. 5-Amino-6-(1-D-ribitylamino)uracil + L-3,4-Dihydroxybutan-2-one 4-phosphate <=> 6,7-Dimethyl-8-(D-ribityl)lumazine. 5-Amino-6-(1-D-ribitylamino)uracil + L-3,4-Dihydroxybutan-2-one 4-phosphate <=> 6,7-Dimethyl-8-(D-ribityl)lumazine + 2 H2O + Orthophosphate (R04457, EC 2.5.1.78). Catalysed by 6,7-dimethyl-8-ribityllumazine synthase: SUSAZ_03710.
7. 6,7-Dimethyl-8-(D-ribityl)lumazine <=> Riboflavin. 2 6,7-Dimethyl-8-(D-ribityl)lumazine <=> Riboflavin + 5-Amino-6-(1-D-ribitylamino)uracil (R00066, EC 2.5.1.9). Catalysed by riboflavin synthase: SUSAZ_03715.
8. Riboflavin <=> FMN. Reaction R00549. No gene is listed for this step.
9. FMN <=> FAD. ATP + FMN <=> Diphosphate + FAD (R00161, EC 2.7.7.2). Catalysed by FAD synthetase: SUSAZ_06370.

Reaction sequence 45 (genes listed for only part of it)
1. D-Glucose 1-phosphate <=> ADP-glucose. Reaction R00948. No gene is listed for this step.
2. ADP-glucose <=> Amylose. ADP-glucose + Amylose <=> ADP + Amylose (R02421, EC 2.4.1.21). Catalysed by starch synthase: SUSAZ_05720.
3. Amylose <=> Starch. Reaction R02110. No gene is listed for this step.
4. Starch <=> Maltodextrin. Starch + n H2O <=> (n+1) Maltodextrin (R11261, EC 3.2.1.68). Catalysed by isoamylase: SUSAZ_06875.
5. Maltodextrin <=> 1-alpha-D-[(1->4)-alpha-D-Glucosyl](n-1)-alpha-D-glucopyranoside (R01824, EC 5.4.99.15). Catalysed by (1->4)-alpha-D-glucan 1-alpha-D-glucosylmutase: SUSAZ_06870.
6. 1-alpha-D-[(1->4)-alpha-D-Glucosyl](n-1)-alpha-D-glucopyranoside <=> alpha,alpha-Trehalose. 1-alpha-D-[(1->4)-alpha-D-Glucosyl](n-1)-alpha-D-glucopyranoside + H2O <=> alpha,alpha-Trehalose + Maltodextrin (R11256, EC 3.2.1.141). Catalysed by maltooligosyltrehalose trehalohydrolase: SUSAZ_06880.

Reaction sequence 46
1. Chorismate <=> Prephenate (R01715, EC 5.4.99.5). Catalysed by chorismate mutase / prephenate dehydrogenase: SUSAZ_00920.
2. Prephenate <=> Phenylpyruvate. Prephenate <=> Phenylpyruvate + H2O + CO2 (R01373, EC 4.2.1.51). Catalysed by prephenate dehydratase: SUSAZ_03205.
3. Phenylpyruvate <=> L-Phenylalanine. L-Phenylalanine + 2-Oxoglutarate <=> Phenylpyruvate + L-Glutamate (R00694, EC 2.6.1.1, 2.6.1.9). Catalysed by aspartate aminotransferase: SUSAZ_06835; histidinol-phosphate aminotransferase: SUSAZ_02315, SUSAZ_07440.

Reaction sequence 47
1. Chorismate <=> Prephenate. Reaction R01715 (SUSAZ_00920), as in step 1 of reaction sequence 46.
2. Prephenate <=> 3-(4-Hydroxyphenyl)pyruvate. Prephenate + NAD+ <=> 3-(4-Hydroxyphenyl)pyruvate + CO2 + NADH + H+ (R01728, EC 1.3.1.12). Catalysed by chorismate mutase / prephenate dehydrogenase: SUSAZ_00920.
3. 3-(4-Hydroxyphenyl)pyruvate <=> L-Tyrosine. L-Tyrosine + 2-Oxoglutarate <=> 3-(4-Hydroxyphenyl)pyruvate + L-Glutamate (R00734, EC 2.6.1.1, 2.6.1.9). Catalysed by aspartate aminotransferase: SUSAZ_06835; histidinol-phosphate aminotransferase: SUSAZ_02315, SUSAZ_07440.

Reaction sequence 48 (genes listed for only part of it)
1. L-Methionine <=> S-Adenosyl-L-methionine. Orthophosphate + Diphosphate + S-Adenosyl-L-methionine <=> ATP + L-Methionine + H2O (R00177, EC 2.5.1.6). Catalysed by S-adenosylmethionine synthetase: SUSAZ_03605.
2. S-Adenosyl-L-methionine <=> S-Adenosyl-L-homocysteine. S-Adenosyl-L-methionine + DNA cytosine <=> S-Adenosyl-L-homocysteine + 5-Methylcytosine in DNA (R04858, EC 2.1.1.37). Catalysed by DNA (cytosine-5)-methyltransferase 1: SUSAZ_02935.
3. S-Adenosyl-L-homocysteine <=> L-Homocysteine. S-Adenosyl-L-homocysteine + H2O <=> Adenosine + L-Homocysteine (R00192, EC 3.13.2.1). Catalysed by adenosylhomocysteinase: SUSAZ_02905.
4. L-Serine + L-Homocysteine <=> L-Cystathionine. Reaction R01290. No gene is listed for this step.

Reaction sequence 49 (genes listed for only part of it)
1. IMP <=> Xanthosine 5'-phosphate. Reaction R01130. No gene is listed for this step.
2. Xanthosine 5'-phosphate <=> GMP. ATP + Xanthosine 5'-phosphate + Ammonia <=> AMP + Diphosphate + GMP (R01230, EC 6.3.5.2). Catalysed by GMP synthase (glutamine-hydrolysing): SUSAZ_02105, SUSAZ_02475. Alternatively: ATP + Xanthosine 5'-phosphate + L-Glutamine + H2O <=> AMP + Diphosphate + GMP + L-Glutamate (R01231, EC 6.3.5.2). Catalysed by GMP synthase (glutamine-hydrolysing): SUSAZ_02105, SUSAZ_02475.
3. GMP <=> GDP. Reaction R00332. No gene is listed for this step.
4. GDP <=> GTP. ATP + GDP <=> ADP + GTP (R00330, EC 2.7.4.6). Catalysed by nucleoside-diphosphate kinase: SUSAZ_03125.

Reaction sequence 50 (genes listed for only part of it)
1. L-Arginine <=> Agmatine. Reaction R00566. No gene is listed for this step.
2. Agmatine <=> Putrescine. Agmatine + H2O <=> Putrescine + Urea (R01157, EC 3.5.3.11). Catalysed by agmatinase: SUSAZ_03925.
3. New starting compound: S-Adenosyl-L-methionine <=> S-Adenosylmethioninamine. S-Adenosyl-L-methionine + H+ <=> S-Adenosylmethioninamine + CO2 (R00178, EC 4.1.1.50). Catalysed by S-adenosylmethionine decarboxylase: SUSAZ_06520, SUSAZ_07410.
4. S-Adenosylmethioninamine + Putrescine <=> Spermidine. S-Adenosylmethioninamine + Putrescine <=> 5'-Methylthioadenosine + Spermidine (R01920, EC 2.5.1.16). Catalysed by spermidine synthase: SUSAZ_02890.

Reaction sequence 51 (genes listed for only part of it)
1. D-Fructose 6-phosphate + D-Glyceraldehyde 3-phosphate <=> D-Erythrose 4-phosphate + D-Xylulose 5-phosphate (R01067, EC 2.2.1.1). Catalysed by transketolase: SUSAZ_00910, SUSAZ_00915.
2. D-Erythrose 4-phosphate + D-Fructose 6-phosphate <=> Sedoheptulose 7-phosphate + D-Glyceraldehyde 3-phosphate. Reaction R08575. No gene is listed for this step.
3. Sedoheptulose 7-phosphate + D-Glyceraldehyde 3-phosphate <=> D-Ribose 5-phosphate + D-Xylulose 5-phosphate (R01641, EC 2.2.1.1). Catalysed by transketolase: SUSAZ_00910, SUSAZ_00915.
4. D-Xylulose 5-phosphate <=> D-Ribulose 5-phosphate. Reaction R01529. No gene is listed for this step.
5. D-Ribulose 5-phosphate <=> D-Ribose 5-phosphate. Reaction R01056 (SUSAZ_06215), as in step 3 of reaction sequence 26.

Reaction sequence 52 (genes listed for only part of it)
1. Pyruvate <=> (R)-2-Methylmalate. Reaction R07399. No gene is listed for this step.
2. (R)-2-Methylmalate <=> 2-Methylmaleate. (R)-2-Methylmalate <=> 2-Methylmaleate + H2O (R03896, EC 4.2.1.35). Catalysed by 3-isopropylmalate/(R)-2-methylmalate dehydratase large subunit: SUSAZ_01285; 3-isopropylmalate/(R)-2-methylmalate dehydratase small subunit: SUSAZ_01280.
3. 2-Methylmaleate <=> D-erythro-3-Methylmalate. 2-Methylmaleate + H2O <=> D-erythro-3-Methylmalate (R03898, EC 4.2.1.35). Catalysed by 3-isopropylmalate/(R)-2-methylmalate dehydratase large subunit: SUSAZ_01285; 3-isopropylmalate/(R)-2-methylmalate dehydratase small subunit: SUSAZ_01280.
4. D-erythro-3-Methylmalate <=> 2-Oxobutanoate. 2-Oxobutanoate + CO2 + NADH + H+ <=> D-erythro-3-Methylmalate + NAD+ (R00994, EC 1.1.1.85). Catalysed by 3-isopropylmalate dehydrogenase: SUSAZ_02720.

Reaction sequence 53 (genes listed for only part of it)
1. 5-(2-Hydroxyethyl)-4-methylthiazole <=> 4-Methyl-5-(2-phosphooxyethyl)thiazole. Reaction R04448. No gene is listed for this step.
2. New starting compound: 4-Amino-5-hydroxymethyl-2-methylpyrimidine <=> 4-Amino-2-methyl-5-(phosphooxymethyl)pyrimidine. ATP + 4-Amino-5-hydroxymethyl-2-methylpyrimidine <=> ADP + 4-Amino-2-methyl-5-(phosphooxymethyl)pyrimidine (R03471, EC 2.7.1.49). Catalysed by hydroxymethylpyrimidine kinase / phosphomethylpyrimidine kinase / thiamine-phosphate diphosphorylase: SUSAZ_04375.
3. 4-Amino-2-methyl-5-(phosphooxymethyl)pyrimidine <=> 4-Amino-5-hydroxymethyl-2-methylpyrimidine diphosphate. Reaction R04509 (SUSAZ_04375), as in step 4 of reaction sequence 18.
4. 4-Amino-5-hydroxymethyl-2-methylpyrimidine diphosphate + 4-Methyl-5-(2-phosphooxyethyl)thiazole <=> Thiamin monophosphate. 4-Amino-5-hydroxymethyl-2-methylpyrimidine diphosphate + 4-Methyl-5-(2-phosphooxyethyl)thiazole <=> Diphosphate + Thiamin monophosphate (R03223, EC 2.5.1.3). Catalysed by hydroxymethylpyrimidine kinase / phosphomethylpyrimidine kinase / thiamine-phosphate diphosphorylase: SUSAZ_04375; thiamine-phosphate diphosphorylase: SUSAZ_11080.

Reaction sequence 54 (genes listed for only part of it)
1. D-Galactose <=> alpha-D-Galactose (R10619, EC 5.1.3.3). Catalysed by aldose 1-epimerase: SUSAZ_09995.
2. alpha-D-Galactose <=> alpha-D-Galactose 1-phosphate. Reaction R01092. No gene is listed for this step.
3. alpha-D-Galactose 1-phosphate + UDP-glucose <=> UDP-alpha-D-galactose + D-Glucose 1-phosphate. Reaction R00955. No gene is listed for this step.
4. UDP-alpha-D-galactose <=> UDP-glucose. UDP-glucose <=> UDP-alpha-D-galactose (R00291, EC 5.1.3.2). Catalysed by UDP-glucose 4-epimerase: SUSAZ_03420.

Reaction sequence 55 (genes listed for only part of it)
1. Octanoyl-[acp] <=> [Lipoyl-carrier protein E2]-N6-octanoyl-L-lysine. Reaction R12427. No gene is listed for this step.
2. [Lipoyl-carrier protein E2]-N6-octanoyl-L-lysine <=> Enzyme N6-(dihydrolipoyl)lysine. [Lipoyl-carrier protein E2]-N6-octanoyl-L-lysine + [Fe-S] cluster scaffold protein carrying a [4Fe-4S]2+ cluster + 2 S-Adenosyl-L-methionine + 2 Reduced [2Fe-2S] ferredoxin + 8 H+ <=> Enzyme N6-(dihydrolipoyl)lysine + [Fe-S] cluster scaffold protein + 2 Hydrogen sulfide + 4 Fe2+ + 2 L-Methionine + 2 5'-Deoxyadenosine + 2 Oxidized [2Fe-2S] ferredoxin (R12423, EC 2.8.1.8). Catalysed by lipoyl synthase: SUSAZ_01565.
3. From the substrate of step 1: Octanoyl-[acp] <=> [Glycine cleavage system H]-N6-octanoyl-L-lysine. Reaction R12428. No gene is listed for this step.
4. [Glycine cleavage system H]-N6-octanoyl-L-lysine <=> Dihydrolipoylprotein. [Glycine cleavage system H]-N6-octanoyl-L-lysine + [Fe-S] cluster scaffold protein carrying a [4Fe-4S]2+ cluster + 2 S-Adenosyl-L-methionine + 2 Reduced [2Fe-2S] ferredoxin + 8 H+ <=> Dihydrolipoylprotein + [Fe-S] cluster scaffold protein + 2 Hydrogen sulfide + 4 Fe2+ + 2 L-Methionine + 2 5'-Deoxyadenosine + 2 Oxidized [2Fe-2S] ferredoxin (R12424, EC 2.8.1.8). Catalysed by lipoyl synthase: SUSAZ_01565.

Reaction sequence 56 (genes listed for only part of it)
1. Lycopene <=> gamma-Carotene. Reaction R05341. No gene is listed for this step.
2. gamma-Carotene <=> beta-Carotene. Reaction R03824. No gene is listed for this step.
3. beta-Carotene => beta-Cryptoxanthin. beta-Carotene + 2 Reduced ferredoxin + H+ + Oxygen <=> beta-Cryptoxanthin + 2 Oxidized ferredoxin + H2O (R07558, EC 1.14.15.24). Catalysed by beta-carotene 3-hydroxylase: SUSAZ_08240.
4. beta-Cryptoxanthin => Zeaxanthin. beta-Cryptoxanthin + 2 Reduced ferredoxin + H+ + Oxygen <=> Zeaxanthin + 2 Oxidized ferredoxin + H2O (R07559, EC 1.14.15.24). Catalysed by beta-carotene 3-hydroxylase: SUSAZ_08240.

Further reactions
Acetoacetyl-[acp] <=> (3R)-3-Hydroxybutanoyl-[acyl-carrier protein]. (3R)-3-Hydroxybutanoyl-[acyl-carrier protein] + NADP+ <=> Acetoacetyl-[acp] + NADPH + H+ (R04533, EC 1.1.1.100). Catalysed by 3-oxoacyl-[acyl-carrier protein] reductase: SUSAZ_00795, fabG (SUSAZ_01205), fabG (SUSAZ_05150), SUSAZ_06250, SUSAZ_09080.
3-Oxohexanoyl-[acp] <=> (3R)-3-Hydroxyhexanoyl-[acyl-carrier protein]. (3R)-3-Hydroxyhexanoyl-[acyl-carrier protein] + NADP+ <=> 3-Oxohexanoyl-[acp] + NADPH + H+ (R04953, EC 1.1.1.100). Catalysed by 3-oxoacyl-[acyl-carrier protein] reductase: SUSAZ_00795, fabG, SUSAZ_06250, SUSAZ_09080.
3-Oxooctanoyl-[acp] <=> (3R)-3-Hydroxyoctanoyl-[acyl-carrier protein]. (3R)-3-Hydroxyoctanoyl-[acyl-carrier protein] + NADP+ <=> 3-Oxooctanoyl-[acp] + NADPH + H+ (R04536, EC 1.1.1.100). Catalysed by 3-oxoacyl-[acyl-carrier protein] reductase: SUSAZ_00795, fabG, SUSAZ_06250, SUSAZ_09080.

This pathway is Metabolic pathways - Sulfolobus acidocaldarius SUSAZ.
KEGG pathway sacs01100
